Cardiolipin Biosynthesis CL(16:0/18:4(6Z,9Z,12Z,15Z)/20:4(5Z,8Z,11Z,14Z)/18:2(9Z,12Z)) (SMP0325855)

Organism: Mus musculus
Category: Metabolite Pathway / Metabolic

Summary:
Cardiolipin (CL) is an important component of the inner mitochondrial membrane where it constitutes about 20% of the total lipid composition. It is essential for the optimal function of numerous enzymes that are involved in mitochondrial energy metabolism (Wikipedia). Cardiolipin biosynthesis occurs mainly in the mitochondria, but there also exists an alternative synthesis route for CDP-diacylglycerol that takes place in the endoplasmic reticulum. This second route may supplement this pathway. All membrane-localized enzymes are coloured dark green in the image. First, dihydroxyacetone phosphate (or glycerone phosphate) from glycolysis is used by the cytosolic enzyme glycerol-3-phosphate dehydrogenase [NAD(+)] to synthesize sn-glycerol 3-phosphate. Second, the mitochondrial outer membrane enzyme glycerol-3-phosphate acyltransferase esterifies an acyl-group to the sn-1 position of sn-glycerol 3-phosphate to form 1-acyl-sn-glycerol 3-phosphate (lysophosphatidic acid or LPA). Third, the enzyme 1-acyl-sn-glycerol-3-phosphate acyltransferase converts LPA into phosphatidic acid (PA or 1,2-diacyl-sn-glycerol 3-phosphate) by esterifying an acyl-group to the sn-2 position of the glycerol backbone. PA is then transferred to the inner mitochondrial membrane to continue cardiolipin synthesis. Fourth, magnesium-dependent phosphatidate cytidylyltransferase catalyzes the conversion of PA into CDP-diacylglycerol. Fifth, CDP-diacylglycerol--glycerol-3-phosphate 3-phosphatidyltransferase synthesizes phosphatidylglycerophosphate (PGP). Sixth, phosphatidylglycerophosphatase and protein-tyrosine phosphatase dephosphorylates PGP to form phosphatidylglycerol (PG). Last, cardiolipin synthase catalyzes the synthesis of cardiolipin by transferring a phosphatidyl group from a second CDP-diacylglycerol to PG. It requires a divalent metal cation cofactor.

References:
PMID 3027100, PMID 3755721, PMID 3015943, PMID 1721057, PMID 16682971, PMID 16141072